Pathway: Sulfur cycle - Streptococcus suis TL13 (serotype 16)
KEGG pathway ssut01320
Organism: Streptococcus suis TL13 (serotype 16) (Prokaryotes > Bacteria > Bacilli > Streptococcus)
Projected from a reference pathway through KEGG orthologs, so not all of it need apply to this organism.
Class: Pathway map

Reactions
* Hydrogen sulfide => L-Cysteine. O-Acetyl-L-serine + Hydrogen sulfide <=> L-Cysteine + Acetate (R00897, EC 2.5.1.47). Catalysed by cysteine synthase: cysM (TL13_0457).

Modules complete in this genome
* Cysteine biosynthesis, serine => cysteine (M00021)
